One subsystem of Model Exported from COBRA Toolbox (duartetorreserick/Genome-scale_metabolic_reconstruction), a genome-scale metabolic model of an organism or community that the file does not name: 6 reactions and 11 genes.
The model file names no subsystems; reactions are grouped by the subsystem or pathway that their identifiers have in BiGG, VMH, KEGG or MetaCyc, so a group may be only a fragment of its pathway.

reaction | equation | compartment | EC | gene rule | PMID
D-mannose-6-phosphate aldose-ketose-isomerase | D-mannopyranose 6-phosphate <-> beta-D-fructofuranose 6-phosphate | cytosol | 5.3.1.8 | G_PHVUL.008G006200 | -
alpha-D-Glucose 1-phosphate 1,6-phosphomutase | alpha-D-glucopyranose 1-phosphate <-> D-glucopyranose 6-phosphate | cytosol | 5.4.2.2 | G_PHVUL.002G096000 or G_PHVUL.002G318400 or G_PHVUL.007G094900 or G_PHVUL.007G064900 | -
UTP:alpha-D-glucose-1-phosphate uridylyltransferase | H+ + alpha-D-glucopyranose 1-phosphate + UTP -> diphosphate + UDP-alpha-D-glucose | cytosol | 2.7.7.64, 2.7.7.9 | G_PHVUL.009G117800 or G_PHVUL.008G240600 or G_PHVUL.001G244900 or G_PHVUL.009G130500 | -
rxn04865 | GDP-4-dehydro-alpha-D-rhamnose -> GDP-4-dehydro-6-deoxy-beta-L-galactose | cytosol | - | G_PHVUL.008G090200 | -
FCLREDUCT-RXN | H+ + NADPH + GDP-4-dehydro-6-deoxy-beta-L-galactose -> NADP+ + GDP-beta-L-fucose | cytosol | - | G_PHVUL.008G090200 | -
D-Mannose 6-phosphate 1,6-phosphomutase | D-mannopyranose 6-phosphate -> alpha-D-mannose 1-phosphate | cytosol | 5.4.2.8 | G_PHVUL.008G068100 or G_PHVUL.007G094900 or G_PHVUL.002G096000 | -

Genes: G_PHVUL.008G006200, G_PHVUL.002G096000, G_PHVUL.002G318400, G_PHVUL.007G094900, G_PHVUL.007G064900, G_PHVUL.009G117800, G_PHVUL.008G240600, G_PHVUL.001G244900, G_PHVUL.009G130500, G_PHVUL.008G090200, G_PHVUL.008G068100

Subsystem: colanic acid building blocks biosynthesis